39777.9 (emmamglass/PATHGENN): Phenylalanine metabolism
Organism: Veillonella atypica
7 reactions and 14 genes.
The model file names no subsystems; reactions are grouped by the subsystem or pathway that their identifiers have in BiGG, VMH, KEGG or MetaCyc, so a group may be only a fragment of its pathway.
Identifiers like paee:R70331_07235 are KEGG genes, often of other species, which seem to stand in for this genome's matching genes.

reaction | equation | compartment | EC | gene rule | PMID
rxn32389_c: 2-phenylacetamide amidohydrolase | 2-Phenylacetamide + H2O + H+ <-> PACT + NH3 | cytosol | 3.5.1.4 | paee:R70331_07235 or lagg:B0E33_10030 | -
rxn30045_c: Phenylacetate-Coa Ligase | ATP + CoA + PACT -> PPi + AMP + 2 H+ + Phenylacetyl-CoA | cytosol | 6.2.1.30 | dba:Dbac_1405 | -
rxn16681_c: R09840 | Phenylacetyl-CoA + H2O -> 2-phenylacetate + CoA + H+ | cytosol | 3.1.2.- | fro:AALO17_26310 | -
rxn01037_c: N-Benzoylglycine amidohydrolase | Hippurate + H2O <-> Glycine + Benzoate | cytosol | 3.5.1.32 | esj:SJ05684_c01720 or lim:L103DPR2_01683 or labp:FJ695_12265 or ngl:RG1141_CH37520 | -
rxn33688_c: Caffeoyl-CoA O-methyltransferase | Caffeoyl-CoA + S-Adenosyl-L-methionine <-> Feruloyl-CoA + S-Adenosyl-homocysteine + H+ | cytosol | 2.1.1.104 | bce:BC4378 | -
rxn38254_c: Phenylalanine Transaminase | L-Glutamate + Phenylpyruvate <-> 2-Oxoglutarate + L-Phenylalanine | cytosol | 2.6.1.1, 2.6.1.5, 2.6.1.57 | mdv:C5Q96_00430 or vat:B7L28_00630 or vat:B7L28_01285 or vat:B7L28_05455 | -
rxn01156_c: D-Phenylalanine:2-oxoglutarate aminotransferase | D-Phenylalanine + 2-Oxoglutarate <-> Phenylpyruvate + D-Glutamate | cytosol | 2.6.1.21 | vat:B7L28_02230 | -